Energy Production and Conversion in an organism or community that the file does not name
Subsystem of universe_cyanobacteria (cdanielmachado/carveme), a genome-scale metabolic model of an organism or community that the file does not name. It holds 15 reactions.
The model file names no subsystems; reactions are grouped by the subsystem or pathway that their identifiers have in BiGG, VMH, KEGG or MetaCyc, so a group may be only a fragment of its pathway.

- H2O + Salicin 6-phosphate ⇌ 2-(Hydroxymethyl)phenol + Beta D glucose 6 phosphate in the cytosol. Salicin 6-phosphate glucohydrolase, no gene assigned.
- Acetyl phosphate + H2O → Acetate + H+ + Phosphate in the cytosol. Acylphosphatase (2), no gene assigned.
- Acetate + ATP + CoA → Acetyl-CoA + AMP + Diphosphate in the cytosol. Acetyl-CoA synthetase, no gene assigned.
- FADH2 + Menaquinone 7 → FAD + Menaquinol 7 in the cytosol. FADH2 dehydrogenase (menaquinone 7 as acceptor), no gene assigned.
- Isocitrate + NADP+ ⇌ H+ + NADPH + Oxalosuccinate in the cytosol. Isocitrate:NADP+ oxidoreductase (decarboxylating), no gene assigned.
- H+ + Oxalosuccinate → 2-Oxoglutarate + CO2 in the cytosol. Oxalosuccinate carboxy-lyase (2-oxoglutarate-forming), no gene assigned.
- L-Lactate + Menaquinone 7 → Menaquinol 7 + Pyruvate in the cytosol. Lactate-quinone oxidoreductase, no gene assigned.
- H+ + Pyruvate + Thiamine diphosphate → CO2 + Hydroxy ethyl Thiamin diphosphate in the cytosol. Acetolactate synthase (EC 2.2.1.6), no gene assigned.
- H2O + Menaquinone 7 + Pyruvate → Acetate + CO2 + Menaquinol 7 in the cytosol. Pyruvate:menaquinone oxidoreductase, no gene assigned.
- L-Malate + Menaquinone 7 → Menaquinol 7 + Oxaloacetate in the cytosol. Malate dehydrogenase (menaquinone 7 as acceptor), no gene assigned.
- ATP + Sedoheptulose 7-phosphate → ADP + Sedoheptulose 1,7-bisphosphate + H+ in the cytosol. Phosphofructokinase (s7p), no gene assigned.
- ATP + D-Ribulose → ADP + D-Ribulose 5-phosphate + H+ in the cytosol. D-ribulokinase (reversible), no gene assigned.
- FAD + 2 H+ + Menaquinone 7 + Succinate → FADH2 + Fumarate + Menaquinol 7 in the cytosol. Succinate dehydrogenase dehydrogenase (menaquinone 8 as acceptor), no gene assigned.
- Glyceraldehyde 3-phosphate + NAD+ + Phosphate → 3-Phospho-D-glyceroyl phosphate + NADH + H+ in the cytosol. Glyceraldehyde-3-phosphate dehydrogenase, no gene assigned.
- 3-Phospho-D-glyceroyl phosphate + NADPH + H+ → Glyceraldehyde 3-phosphate + NADP+ + Phosphate in the cytosol. Glyceraldehyde-3-phosphate dehydrogenase (NADP), no gene assigned.